Organism: Rattus norvegicus
Category: Metabolic

## Description
A triglyceride (TG, triacylglycerol, TAG, or triacylglyceride) is an ester derived from glycerol and three fatty acids. Triglycerides are the main constituents of body fat in humans and other animals, as well as vegetable fat. They are also present in the blood to enable the bidirectional transference of adipose fat and blood glucose from the liver, and are a major component of human skin oils (Wikipedia). De novo biosynthesis of triglycerides is also known as the phosphatidic acid pathway, and it is mainly associated with the liver and adipose tissue. All membrane-localized enzymes are coloured dark green in the image. First, dihydroxyacetone phosphate (or glycerone phosphate) from glycolysis is used by the cytosolic enzyme glycerol-3-phosphate dehydrogenase [NAD(+)] to synthesize sn-glycerol 3-phosphate. Second, the mitochondrial outer membrane enzyme glycerol-3-phosphate acyltransferase esterifies an acyl-group to the sn-1 position of sn-glycerol 3-phosphate to form 1-acyl-sn-glycerol 3-phosphate (lysophosphatidic acid or LPA). The next three steps are localized to the endoplasmic reticulum membrane. The enzyme 1-acyl-sn-glycerol-3-phosphate acyltransferase converts LPA into phosphatidic acid (1,2-diacyl-sn-glycerol 3-phosphate) by esterifying an acyl-group to the sn-2 position of the glycerol backbone. Next, magnesium-dependent phosphatidate phosphatase catalyzes the conversion of phosphatidic acid into diacylglycerol. Last, the enzyme diacylglycerol O-acyltransferase synthesizes triacylglycerol from diacylglycerol and a fatty acyl-CoA.

## Proteins
Glycerol-3-phosphate dehydrogenase [NAD(+)] (Gpd1l, D3ZAP9); Glycerol-3-phosphate acyltransferase 2, mitochondrial (Gpat2, D3ZI76); 1-acylglycerol-3-phosphate O-acyltransferase 1; Lipin 2; Diacylglycerol O-acyltransferase 1 (Dgat1, Q9ERM3)

## Metabolites
Coenzyme A; DG(22:5(4Z,7Z,10Z,13Z,16Z)/22:6(4Z,7Z,10Z,13Z,16Z,19Z)/0:0); Dihydroxyacetone phosphate; Docosahexaenoyl-CoA; Glycerol 3-phosphate; Hydrogen Ion; LPA(22:5(4Z,7Z,10Z,13Z,16Z)/0:0); NAD; NADH; Osbondoyl-CoA; PA(22:5(4Z,7Z,10Z,13Z,16Z)/22:6(4Z,7Z,10Z,13Z,16Z,19Z)); Phosphate; TG(22:5(4Z,7Z,10Z,13Z,16Z)/22:6(4Z,7Z,10Z,13Z,16Z,19Z)/24:0); Tetracosanoyl-CoA; Water

## Steps
1. NADH + Dihydroxyacetone phosphate + Hydrogen Ion => NAD + Glycerol 3-phosphate; catalyst: Glycerol-3-phosphate dehydrogenase [NAD(+)], cytoplasmic (Gpd1l)
2. Osbondoyl-CoA + Glycerol 3-phosphate => Coenzyme A + LPA(22:5(4Z,7Z,10Z,13Z,16Z)/0:0); catalyst: Glycerol-3-phosphate acyltransferase 2, mitochondrial (Gpat2)
3. Transport: LPA(22:5(4Z,7Z,10Z,13Z,16Z)/0:0) [Mitochondrial Outer Membrane] => LPA(22:5(4Z,7Z,10Z,13Z,16Z)/0:0) [Endoplasmic Reticulum Membrane]
4. Docosahexaenoyl-CoA + LPA(22:5(4Z,7Z,10Z,13Z,16Z)/0:0) => Coenzyme A + PA(22:5(4Z,7Z,10Z,13Z,16Z)/22:6(4Z,7Z,10Z,13Z,16Z,19Z)); catalyst: 1-acylglycerol-3-phosphate O-acyltransferase 1
5. Water + PA(22:5(4Z,7Z,10Z,13Z,16Z)/22:6(4Z,7Z,10Z,13Z,16Z,19Z)) => DG(22:5(4Z,7Z,10Z,13Z,16Z)/22:6(4Z,7Z,10Z,13Z,16Z,19Z)/0:0) + Phosphate; catalyst: Lipin 2
6. Tetracosanoyl-CoA + DG(22:5(4Z,7Z,10Z,13Z,16Z)/22:6(4Z,7Z,10Z,13Z,16Z,19Z)/0:0) => Coenzyme A + TG(22:5(4Z,7Z,10Z,13Z,16Z)/22:6(4Z,7Z,10Z,13Z,16Z,19Z)/24:0); catalyst: Diacylglycerol O-acyltransferase (Dgat1)

## Linked pathways
Glycolysis via Dihydroxyacetone phosphate

Pathway: De Novo Triacylglycerol Biosynthesis TG(22:5(4Z,7Z,10Z,13Z,16Z)/22:6(4Z,7Z,10Z,13Z,16Z,19Z)/24:0) (SMP0092400, PW093421)